Fatty acid ester pathway in Saccharomyces cerevisiae S288C
Subsystem of The Consensus Genome-Scale Metabolic Model of Yeast (hongzhonglu/digital_cell_course), a genome-scale metabolic model of Saccharomyces cerevisiae S288C. It holds 18 reactions and 21 genes.

1. alcohol acetyltransferase (hexanol), EC 2.3.1.84
   acetyl-CoA + hexanol <=> CoA + hexyl acetate  (mitochondrion)
   Genes: ATF2 or ATF1 or EAT1
   Note: added for FA ester pathways (PR #190)

2. mitochondrial ethanol O-acetyltransferase, EC 2.3.1.268
   acetyl-CoA + ethanol => CoA + ethyl acetate  (mitochondrion)
   Genes: EAT1
   Note: added for FA ester pathways (PR #190)

3. pyruvate decarboxylase (aldedyde-forming), EC 4.1.1.1
   2-oxobutanoate + H+ => CO2 + propanal  (cytoplasm)
   Genes: PDC6 or PDC1 or PDC5
   Note: added for FA ester pathways (PR #190)

4. aldehyde dehydrogenase (1-propanol, NAD), EC 1.1.1.-, 1.1.1.1, 1.1.1.284
   H+ + NADH + propanal => NAD + propanol  (cytoplasm)
   Genes: ADH5 or SFA1 or ADH1
   Note: added for FA ester pathways (PR #190)

5. alcohol acetyltransferase (propanol), EC 2.3.1.84
   acetyl-CoA + propanol => CoA + propyl acetate  (cytoplasm)
   Genes: ATF2 or ATF1 or EAT1
   Note: added for FA ester pathways (PR #190)

6. aldehyde dehydrogenase (1-propanol, NADP), EC 1.1.1.-, 1.1.1.2
   H+ + NADPH + propanal => NADP(+) + propanol  (cytoplasm)
   Genes: ADH7 or YPR1 or ADH6
   Note: added for FA ester pathways (PR #190)

7. aldehyde dehydrogenase, EC 1.2.1.5
   H2O + NAD + propanal <=> H+ + NADH + propionate  (cytoplasm)
   Genes: ALD2 or ALD3 or ALD4
   Note: added for FA ester pathways (PR #190)

8. 2-oxo acid decarboxylase, EC 4.1.1.1
   4-methylthio-2-oxobutanoate + H+ <=> CO2 + methional  (cytoplasm)
   Genes: ARO9
   Note: added for FA ester pathways (PR #190)

9. aldehyde dehydrogenase (methionol, NAD), EC 1.1.1.-, 1.1.1.1, 1.1.1.284
   H+ + NADH + methional => NAD + methionol  (cytoplasm)
   Genes: ADH5 or SFA1 or ADH1
   Note: added for FA ester pathways (PR #190)

10. alcohol acetyltransferase (methionol), EC 2.3.1.84
   acetyl-CoA + methionol => CoA + methionyl acetate  (cytoplasm)
   Genes: ATF2 or ATF1 or EAT1
   Note: added for FA ester pathways (PR #190)

11. aldehyde dehydrogenase (methionol, NADP), EC 1.1.1.-, 1.1.1.2
   H+ + NADPH + methional => NADP(+) + methionol  (cytoplasm)
   Genes: ADH7 or YPR1 or ADH6
   Note: added for FA ester pathways (PR #190)

12. pyruvate decarboxylase (hydroxy-phenyl), EC 4.1.1.1
   3-(4-hydroxyphenyl)pyruvate + H+ => CO2 + (4-hydroxyphenyl)acetaldehyde  (cytoplasm)
   Genes: PDC6 or PDC1 or PDC5
   Note: added for FA ester pathways (PR #190)

13. aldehyde dehydrogenase (tyrosol, NAD), EC 1.1.1.-, 1.1.1.1, 1.1.1.284
   H+ + NADH + (4-hydroxyphenyl)acetaldehyde => NAD + tyrosol  (cytoplasm)
   Genes: ADH5 or SFA1 or ADH1
   Note: added for FA ester pathways (PR #190)

14. alcohol acetyltransferase (tyrosol), EC 2.3.1.84
   acetyl-CoA + tyrosol => CoA + tyrosyl acetate  (cytoplasm)
   Genes: ATF2 or ATF1 or EAT1
   Note: added for FA ester pathways (PR #190)

15. aldehyde dehydrogenase (tyrosol, NADP), EC 1.1.1.-, 1.1.1.2
   H+ + NADPH + (4-hydroxyphenyl)acetaldehyde => NADP(+) + tyrosol  (cytoplasm)
   Genes: ADH7 or YPR1 or ADH6
   Note: added for FA ester pathways (PR #190)

16. short-chain-fatty-acid-CoA ligase (propionate), EC 6.2.1.3
   ATP + CoA + propionate <=> AMP + diphosphate + propionyl-CoA  (peroxisome)
   Genes: FAA1 or FAA2 or FAA3 or FAA4
   Note: added for FA ester pathways (PR #190)

17. isobutyraldehyde dehydrogenase, c, EC 1.2.1.3
   H2O + isobutyraldehyde + NAD <=> 2 H+ + NADH + isobutyrate  (cytoplasm)
   Genes: ALD4 or ALD6
   Note: Volatile esters and polyphosphate curation (PR #337)

18. 2-methylbutanal dehydrogenase, c, EC 1.2.1.3
   2-methylbutanal + H2O + NAD <=> 2 H+ + NADH + 2-methylbutyrate  (cytoplasm)
   Genes: ALD4 or ALD6
   Note: Volatile esters and polyphosphate curation (PR #337)

Genes: ATF2, ATF1, EAT1, PDC6, PDC1, PDC5, ADH5, SFA1, ADH1, ADH7, YPR1, ADH6, ARO9, ALD2, ALD3, ALD4, FAA1, FAA2, FAA3, FAA4, ALD6